Pathway: Metabolic pathways - Chlamydia pecorum PV3056/3 (part 3 of 3)
KEGG pathway cpeo01100
Organism: Chlamydia pecorum PV3056/3 (Prokaryotes > Bacteria > Chlamydiota > Chlamydia)
Derived from the reference map by orthology, which does not show that the pathway is active here.

[Further reactions]
* L-Tyrosine <=> 3-(4-Hydroxyphenyl)pyruvate. L-Tyrosine + 2-Oxoglutarate <=> 3-(4-Hydroxyphenyl)pyruvate + L-Glutamate (R00734, EC 2.6.1.1). Catalysed by aspartate aminotransferase: CPE1_0006.
* Dephospho-CoA <=> CoA. ATP + Dephospho-CoA <=> ADP + CoA (R00130, EC 2.7.1.24). Catalysed by dephospho-CoA kinase: coaE (CPE1_0134).
* 8-Amino-7-(carboxyamino)nonanoate <=> Dethiobiotin. 8-Amino-7-(carboxyamino)nonanoate + ATP <=> Dethiobiotin + ADP + Orthophosphate (R12934, EC 6.3.3.3). Catalysed by dethiobiotin synthetase: bioD.
* N-Acetyl-alpha-D-galactosamine 1-phosphate <=> UDP-N-acetyl-D-galactosamine. UTP + N-Acetyl-alpha-D-galactosamine 1-phosphate <=> Diphosphate + UDP-N-acetyl-D-galactosamine (R10183, EC 2.7.7.83). Catalysed by UDP-N-acetylglucosamine/UDP-N-acetylgalactosamine diphosphorylase: CPE1_0869.
* L-Arginine <=> Agmatine. L-Arginine <=> Agmatine + CO2 (R00566, EC 4.1.1.19). Catalysed by arginine decarboxylase: CPE1_0699.
* Sulfite <=> Hydrogen sulfide. Hydrogen sulfide + 3 NADP+ + 3 H2O <=> Sulfite + 3 NADPH + 3 H+ (R00858, EC 1.8.1.2). Catalysed by sulfite reductase (NADPH) flavoprotein alpha-component: cysJ (CPE1_0200).
* Dihydrolipoylprotein <=> Lipoylprotein. Dihydrolipoylprotein + NAD+ <=> Lipoylprotein + NADH + H+ (R03815, EC 1.8.1.4). Catalysed by dihydrolipoyl dehydrogenase: lpdA.
* Phenylpyruvate <=> L-Phenylalanine. L-Phenylalanine + 2-Oxoglutarate <=> Phenylpyruvate + L-Glutamate (R00694, EC 2.6.1.1). Catalysed by aspartate aminotransferase: CPE1_0006.
* Starch <=> D-Glucose 1-phosphate. Starch + Orthophosphate <=> Amylose + D-Glucose 1-phosphate (R02111, EC 2.4.1.1). Catalysed by glycogen phosphorylase: glgP (CPE1_0460); 4-alpha-glucanotransferase: malQ (CPE1_0441).
* D-Ribose 5-phosphate <=> 5-Phospho-alpha-D-ribose 1-diphosphate. ATP + D-Ribose 5-phosphate <=> AMP + 5-Phospho-alpha-D-ribose 1-diphosphate (R01049, EC 2.7.6.1). Catalysed by ribose-phosphate pyrophosphokinase: prsA (CPE1_0670).
* 2-Oxoadipate <=> Glutaryl-CoA. 2-Oxoadipate + CoA + NAD+ <=> Glutaryl-CoA + CO2 + NADH + H+ (R01933, EC 1.2.1.-). Catalysed by dihydrolipoyl dehydrogenase: lpdA; 2-oxoglutarate dehydrogenase E2 component (dihydrolipoamide succinyltransferase): CPE1_0223, sucB.
* Malonyl-[acyl-carrier protein] + Hexadecanoyl-[acp] <=> 3-Oxostearoyl-[acp]. Hexadecanoyl-[acp] + Malonyl-[acyl-carrier protein] <=> 3-Oxostearoyl-[acp] + Acyl-carrier protein + CO2 (R07762, EC 2.3.1.179). Catalysed by 3-oxoacyl-[acyl-carrier-protein] synthase II: fabF.
* 3-Oxostearoyl-[acp] <=> (3R)-3-Hydroxyoctadecanoyl-[acyl-carrier protein]. 3-Oxostearoyl-[acp] + NADPH + H+ <=> (3R)-3-Hydroxyoctadecanoyl-[acyl-carrier protein] + NADP+ (R07763, EC 1.1.1.100). Catalysed by 3-oxoacyl-[acyl-carrier protein] reductase: fabG, CPE1_0686.
* (3R)-3-Hydroxyoctadecanoyl-[acyl-carrier protein] <=> (2E)-Octadecenoyl-[acp]. (3R)-3-Hydroxyoctadecanoyl-[acyl-carrier protein] <=> (2E)-Octadecenoyl-[acp] + H2O (R07764, EC 2.3.1.-, 4.2.1.-). Catalysed by 3-hydroxyacyl-[acyl-carrier-protein] dehydratase: fabZ.
* (2E)-Octadecenoyl-[acp] <=> Octadecanoyl-[acyl-carrier protein]. (2E)-Octadecenoyl-[acp] + NADH + H+ <=> Octadecanoyl-[acyl-carrier protein] + NAD+ (R07765, EC 1.3.1.9). Catalysed by enoyl-[acyl-carrier protein] reductase I: CPE1_0378.
* Octanoic acid <=> [Lipoyl-carrier protein E2]-N6-octanoyl-L-lysine. ATP + Octanoic acid + Lipoyl-carrier protein E2 <=> [Lipoyl-carrier protein E2]-N6-octanoyl-L-lysine + AMP + Diphosphate (R12429, EC 6.3.1.20). Catalysed by lipoate---protein ligase: CPE1_0126, lplA (CPE1_0347).
* CoA <=> Acyl-carrier protein. CoA + Apo-[acyl-carrier protein] <=> Adenosine 3',5'-bisphosphate + Acyl-carrier protein (R01625, EC 2.7.8.7). Catalysed by holo-[acyl-carrier protein] synthase: acpS (CPE1_0454).
* (4R)-4-Hydroxy-2-oxoglutarate <=> L-erythro-4-Hydroxyglutamate. L-erythro-4-Hydroxyglutamate + 2-Oxoglutarate <=> (4R)-4-Hydroxy-2-oxoglutarate + L-Glutamate (R05052, EC 2.6.1.1). Catalysed by aspartate aminotransferase: CPE1_0006.
* alpha-D-Ribose 1,2-cyclic phosphate 5-phosphate <=> D-Ribose 1,5-bisphosphate. alpha-D-Ribose 1,2-cyclic phosphate 5-phosphate + H2O <=> D-Ribose 1,5-bisphosphate (R10205, EC 3.1.4.55). Catalysed by phosphoribosyl 1,2-cyclic phosphate phosphodiesterase: phnP (CPE1_0267).
* Pyruvate <=> Acetyl-CoA. Pyruvate + CoA + NAD+ <=> Acetyl-CoA + CO2 + NADH + H+ (R00209, EC 1.2.1.104). Catalysed by pyruvate dehydrogenase E1 component subunit alpha: pdhA (CPE1_0463); pyruvate dehydrogenase E1 component subunit beta: pdhB (CPE1_0462); dihydrolipoyl dehydrogenase: lpdA; pyruvate dehydrogenase E2 component (dihydrolipoyllysine-residue acetyltransferase): pdhC (CPE1_0461).
* L-Cysteate <=> 3-Sulfopyruvate. L-Cysteate + 2-Oxoglutarate <=> 3-Sulfopyruvate + L-Glutamate (R02433, EC 2.6.1.1). Catalysed by aspartate aminotransferase: CPE1_0006.
* D-Alanine <=> D-Alanyl-D-alanine. ATP + 2 D-Alanine <=> ADP + Orthophosphate + D-Alanyl-D-alanine (R01150, EC 6.3.2.4). Catalysed by D-alanine-D-alanine ligase: murC (CPE1_0817).
* 3-Sulfinylpyruvate <=> 3-Sulfino-L-alanine. 3-Sulfino-L-alanine + 2-Oxoglutarate <=> 3-Sulfinylpyruvate + L-Glutamate (R02619, EC 2.6.1.1). Catalysed by aspartate aminotransferase: CPE1_0006.
* L-Cysteine + [Enzyme]-cysteine <=> [Enzyme]-S-sulfanylcysteine. [Enzyme]-cysteine + L-Cysteine <=> [Enzyme]-S-sulfanylcysteine + L-Alanine (R07460, EC 2.8.1.7). Catalysed by cysteine desulfurase: CPE1_0388, CPE1_0863.
* Mercaptopyruvate <=> L-Cysteine. L-Cysteine + 2-Oxoglutarate <=> Mercaptopyruvate + Glutamate (R00896, EC 2.6.1.1). Catalysed by aspartate aminotransferase: CPE1_0006.
* Phosphoenolpyruvate <=> Pyruvate. Nucleoside triphosphate + Pyruvate <=> NDP + Phosphoenolpyruvate (R02320, EC 2.7.1.40). Catalysed by pyruvate kinase: pyk.
* 2-Oxoglutarate <=> Succinyl-CoA. 2-Oxoglutarate + CoA + NAD+ <=> Succinyl-CoA + CO2 + NADH + H+ (R08549, EC 1.2.1.105). Catalysed by 2-oxoglutarate dehydrogenase E1 component: sucA; dihydrolipoyl dehydrogenase: lpdA; 2-oxoglutarate dehydrogenase E2 component (dihydrolipoamide succinyltransferase): CPE1_0223, sucB.
* Itaconate <=> Itaconyl-CoA. ATP + Itaconate + CoA <=> ADP + Orthophosphate + Itaconyl-CoA (R02404, EC 6.2.1.5). Catalysed by succinyl-CoA synthetase alpha subunit: sucD; succinyl-CoA synthetase beta subunit: sucC.
* D-Fructose 6-phosphate <=> D-Fructose 1,6-bisphosphate. Diphosphate + D-Fructose 6-phosphate <=> Orthophosphate + D-Fructose 1,6-bisphosphate (R00764, EC 2.7.1.90). Catalysed by diphosphate-dependent phosphofructokinase: CPE1_0585.
* GDP <=> GTP. GTP + Pyruvate <=> GDP + Phosphoenolpyruvate (R00430, EC 2.7.1.40). Catalysed by pyruvate kinase: pyk.
* Xanthosine 5'-phosphate <=> Xanthosine. Xanthosine 5'-phosphate + H2O <=> Xanthosine + Orthophosphate (R02719, EC 3.1.3.5). Catalysed by 5'/3'-nucleotidase: surE.
* dGTP <=> dGMP. dGTP + H2O <=> dGMP + Diphosphate (R01855, EC 3.6.1.-). Catalysed by XTP/dITP diphosphohydrolase: CPE1_0943.
* Deoxyguanosine <=> dGMP. dGMP + H2O <=> Deoxyguanosine + Orthophosphate (R01968, EC 3.1.3.5). Catalysed by 5'/3'-nucleotidase: surE.
* Folinic acid <=> 5,10-Methenyltetrahydrofolate. ATP + Folinic acid + H+ <=> ADP + Orthophosphate + 5,10-Methenyltetrahydrofolate (R02301, EC 6.3.3.2). Catalysed by 5-formyltetrahydrofolate cyclo-ligase: CPE1_0955.
* Tetrahydrofolate <=> 10-Formyltetrahydrofolate. L-Methionyl-tRNA + 10-Formyltetrahydrofolate <=> Tetrahydrofolate + N-Formylmethionyl-tRNA (R03940, EC 2.1.2.9). Catalysed by methionyl-tRNA formyltransferase: fmt (CPE1_0094).
* AMP <=> Adenine. AMP + H2O <=> Adenine + D-Ribose 5-phosphate (R00182, EC 3.2.2.4). Catalysed by AMP nucleosidase: CPE1_0829.
* Adenosine <=> Adenine. Adenosine + Orthophosphate <=> Adenine + alpha-D-Ribose 1-phosphate (R01561, EC 2.4.2.1). Catalysed by purine-nucleoside/S-methyl-5'-thioadenosine phosphorylase / adenosine deaminase: CPE1_0406.
* dATP <=> dADP. dATP + Pyruvate <=> dADP + Phosphoenolpyruvate (R01138, EC 2.7.1.40). Catalysed by pyruvate kinase: pyk.
* dADP <=> dAMP. ATP + dAMP <=> ADP + dADP (R01547, EC 2.7.4.3). Catalysed by adenylate kinase: adk, adk_1.
* dAMP <=> Deoxyadenosine. dAMP + H2O <=> Deoxyadenosine + Orthophosphate (R02088, EC 3.1.3.5). Catalysed by 5'/3'-nucleotidase: surE.
* Dimethylallyl diphosphate <=> tRNA containing 6-isopentenyladenosine. Dimethylallyl diphosphate + tRNA adenine <=> Diphosphate + tRNA containing 6-isopentenyladenosine (R01122, EC 2.5.1.75). Catalysed by tRNA dimethylallyltransferase: miaA (CPE1_0812).
* 3-Methyl-2-oxobutanoic acid <=> L-Valine. L-Valine + H2O + NAD+ <=> 3-Methyl-2-oxobutanoic acid + Ammonia + NADH + H+ (R01434, EC 1.4.1.9). Catalysed by leucine dehydrogenase: CPE1_0804.
* 3-Methyl-2-oxobutanoic acid <=> [Dihydrolipoyllysine-residue (2-methylpropanoyl)transferase] S-(2-methylpropanoyl)dihydrolipoyllysine. 3-Methyl-2-oxobutanoic acid + Enzyme N6-(lipoyl)lysine <=> [Dihydrolipoyllysine-residue (2-methylpropanoyl)transferase] S-(2-methylpropanoyl)dihydrolipoyllysine + CO2 (R01701, EC 1.2.4.4). Catalysed by 2-oxoisovalerate dehydrogenase E1 component: CPE1_0322.
* 2-Oxobutanoate <=> 2-(alpha-Hydroxypropyl)thiamine diphosphate. 2-Oxobutanoate + Thiamin diphosphate <=> 2-(alpha-Hydroxypropyl)thiamine diphosphate + CO2 (R10996, EC 1.2.4.4). Catalysed by 2-oxoisovalerate dehydrogenase E1 component: CPE1_0322.
* 2-(alpha-Hydroxypropyl)thiamine diphosphate <=> Enzyme N6-(S-propyldihydrolipoyl)lysine. 2-(alpha-Hydroxypropyl)thiamine diphosphate + Enzyme N6-(lipoyl)lysine <=> Enzyme N6-(S-propyldihydrolipoyl)lysine + Thiamin diphosphate (R10997, EC 1.2.4.4). Catalysed by 2-oxoisovalerate dehydrogenase E1 component: CPE1_0322.
* (S)-3-Methyl-2-oxopentanoic acid <=> L-Isoleucine. L-Isoleucine + NAD+ + H2O <=> (S)-3-Methyl-2-oxopentanoic acid + Ammonia + NADH + H+ (R02196, EC 1.4.1.9). Catalysed by leucine dehydrogenase: CPE1_0804.
* (S)-3-Methyl-2-oxopentanoic acid <=> [Dihydrolipoyllysine-residue (2-methylpropanoyl)transferase] S-(2-methylbutanoyl)dihydrolipoyllysine. (S)-3-Methyl-2-oxopentanoic acid + Enzyme N6-(lipoyl)lysine <=> [Dihydrolipoyllysine-residue (2-methylpropanoyl)transferase] S-(2-methylbutanoyl)dihydrolipoyllysine + CO2 (R04225, EC 1.2.4.4). Catalysed by 2-oxoisovalerate dehydrogenase E1 component: CPE1_0322.
* D-Fructose 1-phosphate <=> Glycerone phosphate. D-Fructose 1-phosphate <=> Glycerone phosphate + D-Glyceraldehyde (R02568, EC 4.1.2.13). Catalysed by fructose-bisphosphate aldolase, class I: CPE1_0484.
* CTP <=> CMP. CTP + H2O <=> CMP + Diphosphate (R00515, EC 3.6.1.-). Catalysed by nucleoside triphosphate pyrophosphatase: maf (CPE1_0313).
* CMP <=> Cytidine. CMP + H2O <=> Cytidine + Orthophosphate (R00511, EC 3.1.3.5). Catalysed by 5'/3'-nucleotidase: surE.
* CDP <=> CMP. ATP + CMP <=> ADP + CDP (R00512, EC 2.7.4.25). Catalysed by CMP/dCMP kinase: cmk (CPE1_0179).
* dCTP <=> dUTP. dCTP + H2O <=> dUTP + Ammonia (R02325, EC 3.5.4.13). Catalysed by dCTP deaminase: dcd (CPE1_0392).
* dUDP <=> dUMP. ATP + dUMP <=> ADP + dUDP (R02098, EC 2.7.4.9). Catalysed by dTMP kinase: tmk.
* L-Serine <=> 5,10-Methylenetetrahydromethanopterin. L-Serine + 5,6,7,8-Tetrahydromethanopterin <=> 5,10-Methylenetetrahydromethanopterin + Glycine + H2O (R09099, EC 2.1.2.1). Catalysed by glycine hydroxymethyltransferase: glyA.
* Uroporphyrinogen I <=> Coproporphyrinogen I. Uroporphyrinogen I <=> Coproporphyrinogen I + 4 CO2 (R04972, EC 4.1.1.37). Catalysed by uroporphyrinogen decarboxylase: hemE.
* UMP <=> UTP. UTP + H2O <=> UMP + Diphosphate (R00662, EC 3.6.1.-). Catalysed by nucleoside triphosphate pyrophosphatase: maf.
* UMP <=> Uridine. UMP + H2O <=> Uridine + Orthophosphate (R00963, EC 3.1.3.5). Catalysed by 5'/3'-nucleotidase: surE.
* Thiamin diphosphate <=> Thiamin triphosphate. Thiamin diphosphate + ADP <=> Thiamin triphosphate + AMP (R11319, EC 2.7.4.3). Catalysed by adenylate kinase: adk, adk_1.
* 2-Polyprenyl-6-methoxy-1,4-benzoquinone <=> 2-Polyprenyl-3-methyl-6-methoxy-1,4-benzoquinone. 2-Polyprenyl-6-methoxy-1,4-benzoquinone + S-Adenosyl-L-methionine <=> 2-Polyprenyl-3-methyl-6-methoxy-1,4-benzoquinone + S-Adenosyl-L-homocysteine (R08774). Catalysed by demethylmenaquinone methyltransferase / 2-methoxy-6-polyprenyl-1,4-benzoquinol methylase: ubiE.
* Links Ubiquinol and Ubiquinone. 2 Ubiquinol + Oxygen + 4 H+ <=> 2 Ubiquinone + 2 H2O + 4 H+ (R11325, EC 7.1.1.7). Catalysed by cytochrome bd ubiquinol oxidase subunit I: cydA (CPE1_0635); cytochrome bd ubiquinol oxidase subunit II: cydB (CPE1_0634).
* meso-2,6-Diaminoheptanedioate <=> UDP-N-acetylmuramoyl-L-alanyl-gamma-D-glutamyl-meso-2,6-diaminopimelate. ATP + UDP-N-acetylmuramoyl-L-alanyl-D-glutamate + meso-2,6-Diaminoheptanedioate <=> ADP + Orthophosphate + UDP-N-acetylmuramoyl-L-alanyl-gamma-D-glutamyl-meso-2,6-diaminopimelate (R02788, EC 6.3.2.13). Catalysed by UDP-N-acetylmuramoyl-L-alanyl-D-glutamate--2,6-diaminopimelate ligase: murE (CPE1_0365).
* UDP-N-acetylmuramoyl-L-alanyl-gamma-D-glutamyl-meso-2,6-diaminopimelate <=> UDP-N-acetylmuramoyl-L-alanyl-D-glutamyl-6-carboxy-L-lysyl-D-alanyl-D-alanine. ATP + UDP-N-acetylmuramoyl-L-alanyl-gamma-D-glutamyl-meso-2,6-diaminopimelate + D-Alanyl-D-alanine <=> ADP + Orthophosphate + UDP-N-acetylmuramoyl-L-alanyl-D-glutamyl-6-carboxy-L-lysyl-D-alanyl-D-alanine (R04617, EC 6.3.2.10). Catalysed by UDP-N-acetylmuramoyl-tripeptide--D-alanyl-D-alanine ligase: murF (CPE1_0823).
* UDP-N-acetylmuramoyl-L-alanyl-D-glutamyl-6-carboxy-L-lysyl-D-alanyl-D-alanine <=> Undecaprenyl-diphospho-N-acetylmuramoyl-L-alanyl-D-glutamyl-meso-2,6-diaminopimeloyl-D-alanyl-D-alanine. UDP-N-acetylmuramoyl-L-alanyl-D-glutamyl-6-carboxy-L-lysyl-D-alanyl-D-alanine + di-trans,poly-cis-Undecaprenyl phosphate <=> UMP + Undecaprenyl-diphospho-N-acetylmuramoyl-L-alanyl-D-glutamyl-meso-2,6-diaminopimeloyl-D-alanyl-D-alanine (R05630, EC 2.7.8.13). Catalysed by phospho-N-acetylmuramoyl-pentapeptide-transferase: mraY (CPE1_0822).
* Undecaprenyl-diphospho-N-acetylmuramoyl-L-alanyl-D-glutamyl-meso-2,6-diaminopimeloyl-D-alanyl-D-alanine <=> Undecaprenyl-diphospho-N-acetylmuramoyl-(N-acetylglucosamine)-L-alanyl-D-glutamyl-meso-2,6-diaminopimeloyl-D-alanyl-D-alanine. Undecaprenyl-diphospho-N-acetylmuramoyl-L-alanyl-D-glutamyl-meso-2,6-diaminopimeloyl-D-alanyl-D-alanine + UDP-N-acetyl-alpha-D-glucosamine <=> Undecaprenyl-diphospho-N-acetylmuramoyl-(N-acetylglucosamine)-L-alanyl-D-glutamyl-meso-2,6-diaminopimeloyl-D-alanyl-D-alanine + UDP (R05032, EC 2.4.1.227). Catalysed by UDP-N-acetylglucosamine--N-acetylmuramyl-(pentapeptide) pyrophosphoryl-undecaprenol N-acetylglucosamine transferase: murG (CPE1_0818).
* L-Formylkynurenine <=> Formylanthranilate. L-Formylkynurenine + H2O <=> Formylanthranilate + L-Alanine (R03936, EC 3.7.1.3). Catalysed by kynureninase: kynU.
* Anthranilate <=> L-Kynurenine. L-Kynurenine + H2O <=> Anthranilate + L-Alanine (R00987, EC 3.7.1.3). Catalysed by kynureninase: kynU.
* Nicotinate D-ribonucleotide <=> Nicotinate D-ribonucleoside. Nicotinate D-ribonucleotide + H2O <=> Nicotinate D-ribonucleoside + Orthophosphate (R03346, EC 3.1.3.5). Catalysed by 5'/3'-nucleotidase: surE.
* dGDP <=> dGTP. dGTP + Pyruvate <=> dGDP + Phosphoenolpyruvate (R01858, EC 2.7.1.40). Catalysed by pyruvate kinase: pyk.
* dGDP <=> dGMP. ATP + dGMP <=> ADP + dGDP (R02090, EC 2.7.4.8). Catalysed by guanylate kinase: gmk.
* dCDP <=> dCMP. ATP + dCMP <=> ADP + dCDP (R01665, EC 2.7.4.25). Catalysed by CMP/dCMP kinase: cmk.
* 4-Methyl-2-oxopentanoate <=> L-Leucine. L-Leucine + H2O + NAD+ <=> 4-Methyl-2-oxopentanoate + Ammonia + NADH + H+ (R01088, EC 1.4.1.9). Catalysed by leucine dehydrogenase: CPE1_0804.
* Links Enzyme N6-(lipoyl)lysine + 4-Methyl-2-oxopentanoate and [Dihydrolipoyllysine-residue (2-methylpropanoyl)transferase] S-(3-methylbutanoyl)dihydrolipoyllysine. 4-Methyl-2-oxopentanoate + Enzyme N6-(lipoyl)lysine <=> [Dihydrolipoyllysine-residue (2-methylpropanoyl)transferase] S-(3-methylbutanoyl)dihydrolipoyllysine + CO2 (R01702, EC 1.2.4.4). Catalysed by 2-oxoisovalerate dehydrogenase E1 component: CPE1_0322.
* Indole <=> L-Tryptophan. L-Serine + Indole <=> L-Tryptophan + H2O (R00674, EC 4.2.1.20). Catalysed by tryptophan synthase alpha chain: trpA; tryptophan synthase beta chain: trpB.
* dTTP <=> dTMP. dTTP + H2O <=> dTMP + Diphosphate (R11323, EC 3.6.1.-). Catalysed by nucleoside triphosphate pyrophosphatase: maf.
* Thymidine <=> dTMP. dTMP + H2O <=> Thymidine + Orthophosphate (R01569, EC 3.1.3.5). Catalysed by 5'/3'-nucleotidase: surE.
* 7,8-Diaminononanoate <=> 8-Amino-7-(carboxyamino)nonanoate. 7,8-Diaminononanoate + CO2 <=> 8-Amino-7-(carboxyamino)nonanoate (R12933, EC 6.3.3.3). Catalysed by dethiobiotin synthetase: bioD.
* Biotin <=> Biotinyl-5'-AMP. ATP + Biotin <=> Diphosphate + Biotinyl-5'-AMP (R01074, EC 6.3.4.15). Catalysed by BirA family transcriptional regulator, biotin operon repressor / biotin---[acetyl-CoA-carboxylase] ligase: birA (CPE1_0859).
* Biotinyl-5'-AMP <=> Holo-[carboxylase]. Biotinyl-5'-AMP + Apo-[carboxylase] <=> AMP + Holo-[carboxylase] (R05145, EC 6.3.4.15). Catalysed by BirA family transcriptional regulator, biotin operon repressor / biotin---[acetyl-CoA-carboxylase] ligase: birA.
* Maltose <=> D-Glucose. Amylose + n D-Glucose <=> n Maltose (R05196, EC 2.4.1.25). Catalysed by 4-alpha-glucanotransferase: malQ.
* Reduced FMN <=> Prenylated FMNH2. Dimethylallyl phosphate + Reduced FMN <=> Prenylated FMNH2 + Orthophosphate (R11225, EC 2.5.1.129). Catalysed by flavin prenyltransferase: CPE1_0502.
* D-Tagatose 6-phosphate <=> D-Tagatose 1,6-bisphosphate. D-Tagatose 6-phosphate + ATP <=> D-Tagatose 1,6-bisphosphate + ADP (R03236, EC 2.7.1.11). Catalysed by 6-phosphofructokinase 1: CPE1_0583.
* D-Tagatose 6-phosphate <=> D-Tagatose 1,6-bisphosphate. CTP + D-Tagatose 6-phosphate <=> CDP + D-Tagatose 1,6-bisphosphate (R03237, EC 2.7.1.11). Catalysed by 6-phosphofructokinase 1: CPE1_0583.
* D-Tagatose 6-phosphate <=> D-Tagatose 1,6-bisphosphate. UTP + D-Tagatose 6-phosphate <=> UDP + D-Tagatose 1,6-bisphosphate (R03238, EC 2.7.1.11). Catalysed by 6-phosphofructokinase 1: CPE1_0583.
* D-Tagatose 6-phosphate <=> D-Tagatose 1,6-bisphosphate. ITP + D-Tagatose 6-phosphate <=> IDP + D-Tagatose 1,6-bisphosphate (R03239, EC 2.7.1.11). Catalysed by 6-phosphofructokinase 1: CPE1_0583.
* 3'-Phosphoadenylyl sulfate <=> Adenylyl sulfate. 3'-Phosphoadenylyl sulfate + H2O <=> Adenylyl sulfate + Orthophosphate (R00508, EC 3.1.3.7). Catalysed by 3'(2'), 5'-bisphosphate nucleotidase: CPE1_0803.
* sn-Glycerol 3-phosphate <=> Glycerone phosphate. sn-Glycerol 3-phosphate + NAD+ <=> Glycerone phosphate + NADH + H+ (R00842, EC 1.1.1.94). Catalysed by glycerol-3-phosphate dehydrogenase (NAD(P)+): gpsA (CPE1_0870).
* sn-Glycerol 3-phosphate <=> Glycerone phosphate. sn-Glycerol 3-phosphate + NADP+ <=> Glycerone phosphate + NADPH + H+ (R00844, EC 1.1.1.94). Catalysed by glycerol-3-phosphate dehydrogenase (NAD(P)+): gpsA.
* CDP-diacylglycerol <=> Phosphatidylglycerophosphate. CDP-diacylglycerol + sn-Glycerol 3-phosphate <=> CMP + Phosphatidylglycerophosphate (R01801, EC 2.7.8.5). Catalysed by CDP-diacylglycerol---glycerol-3-phosphate 3-phosphatidyltransferase: CPE1_0130, CPE1_0782.
* D-Glucose 6-phosphate <=> D-Fructose 6-phosphate (R00771, EC 5.3.1.9). Catalysed by glucose-6-phosphate isomerase: pgi.
* Cys-Gly <=> Glycine + L-Cysteine. Cys-Gly + H2O <=> L-Cysteine + Glycine (R00899, EC 3.4.11.1). Catalysed by leucyl aminopeptidase: CPE1_0398.
* R-S-Cysteinylglycine <=> S-Substituted L-cysteine. R-S-Cysteinylglycine + H2O <=> S-Substituted L-cysteine + Glycine (R04951, EC 3.4.11.1). Catalysed by leucyl aminopeptidase: CPE1_0398.
* ITP <=> IMP. ITP + H2O <=> IMP + Diphosphate (R00720, EC 3.6.1.66). Catalysed by XTP/dITP diphosphohydrolase: CPE1_0943.
* ITP <=> IDP. ATP + IDP <=> ADP + ITP (R00722, EC 2.7.4.6). Catalysed by nucleoside-diphosphate kinase: ndk.
* Acyl-[acyl-carrier protein] <=> trans-2,3-Dehydroacyl-[acyl-carrier protein]. Acyl-[acyl-carrier protein] + NADP+ <=> trans-2,3-Dehydroacyl-[acyl-carrier protein] + NADPH + H+ (R01404, EC 1.3.1.10). Catalysed by enoyl-[acyl-carrier protein] reductase I: CPE1_0378.
* Deoxycytidine <=> dCMP. dCMP + H2O <=> Deoxycytidine + Orthophosphate (R01664, EC 3.1.3.5). Catalysed by 5'/3'-nucleotidase: surE.
* Nicotinamide-beta-riboside <=> Nicotinamide D-ribonucleotide. Nicotinamide D-ribonucleotide + H2O <=> Nicotinamide-beta-riboside + Orthophosphate (R02323, EC 3.1.3.5). Catalysed by 5'/3'-nucleotidase: surE.
* Deoxyuridine <=> dUMP. dUMP + H2O <=> Deoxyuridine + Orthophosphate (R02102, EC 3.1.3.5). Catalysed by 5'/3'-nucleotidase: surE.
* beta-D-Fructose 6-phosphate <=> alpha-D-Glucose 6-phosphate. alpha-D-Glucose 6-phosphate <=> beta-D-Fructose 6-phosphate (R02740, EC 5.3.1.9). Catalysed by glucose-6-phosphate isomerase: pgi.
* 3-Oxoacyl-[acyl-carrier protein] <=> (3R)-3-Hydroxyacyl-[acyl-carrier protein]. (3R)-3-Hydroxyacyl-[acyl-carrier protein] + NADP+ <=> 3-Oxoacyl-[acyl-carrier protein] + NADPH + H+ (R02767, EC 1.1.1.100). Catalysed by 3-oxoacyl-[acyl-carrier protein] reductase: fabG, CPE1_0686.
* (3R)-3-Hydroxyacyl-[acyl-carrier protein] <=> trans-2,3-Dehydroacyl-[acyl-carrier protein]. (3R)-3-Hydroxyacyl-[acyl-carrier protein] <=> trans-2,3-Dehydroacyl-[acyl-carrier protein] + H2O (R10208, EC 4.2.1.59). Catalysed by 3-hydroxyacyl-[acyl-carrier-protein] dehydratase: fabZ.
* UDP-N-acetylmuramoyl-L-alanine <=> UDP-N-acetylmuramoyl-L-alanyl-D-glutamate. ATP + UDP-N-acetylmuramoyl-L-alanine + D-Glutamate <=> ADP + Orthophosphate + UDP-N-acetylmuramoyl-L-alanyl-D-glutamate (R02783, EC 6.3.2.9). Catalysed by UDP-N-acetylmuramoylalanine--D-glutamate ligase: murD (CPE1_0821).
* UDP-N-acetylmuramoyl-L-alanyl-gamma-D-glutamyl-L-lysine <=> UDPMurNAc(oyl-L-Ala-D-gamma-Glu-L-Lys-D-Ala-D-Ala). ATP + UDP-N-acetylmuramoyl-L-alanyl-gamma-D-glutamyl-L-lysine + D-Alanyl-D-alanine <=> ADP + Orthophosphate + UDPMurNAc(oyl-L-Ala-D-gamma-Glu-L-Lys-D-Ala-D-Ala) (R04573, EC 6.3.2.10). Catalysed by UDP-N-acetylmuramoyl-tripeptide--D-alanyl-D-alanine ligase: murF.
* UDPMurNAc(oyl-L-Ala-D-gamma-Glu-L-Lys-D-Ala-D-Ala) <=> MurAc(oyl-L-Ala-D-gamma-Glu-L-Lys-D-Ala-D-Ala)-diphospho-undecaprenol. UDPMurNAc(oyl-L-Ala-D-gamma-Glu-L-Lys-D-Ala-D-Ala) + di-trans,poly-cis-Undecaprenyl phosphate <=> UMP + MurAc(oyl-L-Ala-D-gamma-Glu-L-Lys-D-Ala-D-Ala)-diphospho-undecaprenol (R05629, EC 2.7.8.13). Catalysed by phospho-N-acetylmuramoyl-pentapeptide-transferase: mraY.
* MurAc(oyl-L-Ala-D-gamma-Glu-L-Lys-D-Ala-D-Ala)-diphospho-undecaprenol <=> Undecaprenyl-diphospho-N-acetylmuramoyl-(N-acetylglucosamine)-L-alanyl-gamma-D-glutamyl-L-lysyl-D-alanyl-D-alanine. MurAc(oyl-L-Ala-D-gamma-Glu-L-Lys-D-Ala-D-Ala)-diphospho-undecaprenol + UDP-N-acetyl-alpha-D-glucosamine <=> Undecaprenyl-diphospho-N-acetylmuramoyl-(N-acetylglucosamine)-L-alanyl-gamma-D-glutamyl-L-lysyl-D-alanyl-D-alanine + UDP (R05662, EC 2.4.1.227). Catalysed by UDP-N-acetylglucosamine--N-acetylmuramyl-(pentapeptide) pyrophosphoryl-undecaprenol N-acetylglucosamine transferase: murG.
* XTP <=> Xanthosine 5'-phosphate. XTP + H2O <=> Xanthosine 5'-phosphate + Diphosphate (R02720, EC 3.6.1.66). Catalysed by XTP/dITP diphosphohydrolase: CPE1_0943.
* UDP-N-acetylmuramoyl-L-alanine <=> UDP-N-acetylmuramate. ATP + UDP-N-acetylmuramate + L-Alanine <=> ADP + Orthophosphate + UDP-N-acetylmuramoyl-L-alanine (R03193, EC 6.3.2.8). Catalysed by UDP-N-acetylmuramate--alanine ligase: murC.
* 3'-AMP <=> Adenosine. 3'-AMP + H2O <=> Adenosine + Orthophosphate (R01562, EC 3.1.3.6). Catalysed by 5'/3'-nucleotidase: surE.
* 3'-UMP <=> Uridine. 3'-UMP + H2O <=> Uridine + Orthophosphate (R01877, EC 3.1.3.6). Catalysed by 5'/3'-nucleotidase: surE.
* L-Selenocysteine <=> L-Alanine + Hydrogen selenide. L-Selenocysteine + Reduced acceptor <=> Hydrogen selenide + L-Alanine + Acceptor (R03599, EC 4.4.1.16). Catalysed by cysteine desulfurase / selenocysteine lyase: CPE1_0059.
* Glutaminyl-tRNA <=> L-Glutamyl-tRNA(Gln). Glutaminyl-tRNA + L-Glutamate + Orthophosphate + ADP <=> L-Glutamyl-tRNA(Gln) + L-Glutamine + ATP + H2O (R03905, EC 6.3.5.7). Catalysed by aspartyl-tRNA(Asn)/glutamyl-tRNA(Gln) amidotransferase subunit A: gatA (CPE1_0290); aspartyl-tRNA(Asn)/glutamyl-tRNA(Gln) amidotransferase subunit B: gatB (CPE1_0291); aspartyl-tRNA(Asn)/glutamyl-tRNA(Gln) amidotransferase subunit C: gatC (CPE1_0289).
* 3'-CMP <=> Cytidine. 3'-CMP + H2O <=> Cytidine + Orthophosphate (R02370, EC 3.1.3.6). Catalysed by 5'/3'-nucleotidase: surE.
* L-Selenomethionine <=> Selenomethionyl-tRNA(Met). ATP + L-Selenomethionine + tRNA(Met) <=> AMP + Diphosphate + Selenomethionyl-tRNA(Met) (R04773, EC 6.1.1.10). Catalysed by methionyl-tRNA synthetase: metG (CPE1_0616).
* Guanosine 3'-phosphate <=> Guanosine. Guanosine 3'-phosphate + H2O <=> Guanosine + Orthophosphate (R02148, EC 3.1.3.6). Catalysed by 5'/3'-nucleotidase: surE.
* (R)-Lipoate <=> Lipoyl-AMP. ATP + (R)-Lipoate <=> Diphosphate + Lipoyl-AMP (R07770, EC 6.3.1.20). Catalysed by lipoate---protein ligase: CPE1_0126, lplA.
* (R)-Lipoate <=> Enzyme N6-(lipoyl)lysine. ATP + (R)-Lipoate + [Lipoyl-carrier protein]-L-lysine <=> Protein N6-(lipoyl)lysine + AMP + Diphosphate (R11143, EC 6.3.1.20). Catalysed by lipoate---protein ligase: CPE1_0126, lplA.
* H. pylori KDO2-lipid IVA <=> Stearoyl-KDO2-lipid IVA. Octadecanoyl-[acyl-carrier protein] + H. pylori KDO2-lipid IVA <=> Stearoyl-KDO2-lipid IVA + Acyl-carrier protein (R12193, EC 2.3.1.-). Catalysed by Kdo2-lipid IVA lauroyltransferase/acyltransferase: CPE1_0639.
* Acyl-[acyl-carrier protein] <=> Acyl phosphate. Acyl-[acyl-carrier protein] + Orthophosphate <=> Acyl phosphate + Acyl-carrier protein (R12240, EC 2.3.1.274). Catalysed by phosphate acyltransferase: plsX (CPE1_0767).
* (R)-Lipoate <=> Lipoylprotein. ATP + (R)-Lipoate + Glycine cleavage system H <=> Lipoylprotein + AMP + Diphosphate (R12433, EC 6.3.1.20). Catalysed by lipoate---protein ligase: CPE1_0126, lplA.
* Dihydrolipoate <=> Dihydrolipoyl-AMP. ATP + Dihydrolipoate <=> Dihydrolipoyl-AMP + Diphosphate (R12434). Catalysed by lipoate---protein ligase: CPE1_0126, lplA.
* Acyl-[acyl-carrier protein] + Malonyl-[acyl-carrier protein] <=> 3-Oxoacyl-[acyl-carrier protein] + CO2 + Acyl-carrier protein (R02768, EC 2.3.1.179). Catalysed by 3-oxoacyl-[acyl-carrier-protein] synthase II: fabF.

[Other genes on the map]
* atpA (CPE1_0649): V-type ATP synthase subunit A [K02117; EC 7.1.2.2, 7.2.2.1]
* atpB (CPE1_0648): V-type ATP synthase subunit B [K02118]
* atpD (CPE1_0647): V-type ATP synthase subunit D [K02120]
* atpE (CPE1_0651): V-type ATP synthase subunit E [K02121]
* atpI (CPE1_0646): V-type ATP synthase subunit I [K02123]
* atpK (CPE1_0645): V-type ATP synthase subunit K [K02124]
* CPE1_0364: putative penicillin-binding protein [K03587; EC 3.4.16.4]
* CPE1_0072: D-alanyl-D-alanine carboxypeptidase [K07258; EC 3.4.16.4]

[Modules complete in this genome]
* Shikimate pathway, phosphoenolpyruvate + erythrose-4P => chorismate (M00022)
* Guanine ribonucleotide biosynthesis, IMP => GDP,GTP (M00050)
* Pyrimidine ribonucleotide biosynthesis, UMP => UDP/UTP,CDP/CTP (M00052)
* Deoxyribonucleotide biosynthesis, ADP/GDP/CDP/UDP => dATP/dGTP/dCTP/dUTP (M00053)
* Citrate cycle, second carbon oxidation, 2-oxoglutarate => oxaloacetate (M00011)
* Glycolysis, core module involving three-carbon compounds (M00002)
* Pentose phosphate pathway (Pentose phosphate cycle) (M00004)
* PRPP biosynthesis, ribose-5P => PRPP (M00005)
* Pentose phosphate pathway, oxidative phase, glucose-6P => ribulose-5P (M00006)
* Pentose phosphate pathway, non-oxidative phase, fructose-6P => ribose-5P (M00007)
* Heme biosynthesis, plants and bacteria, glutamate => heme (M00121)
* Biotin biosynthesis, pimeloyl-ACP/CoA => biotin (M00123)
* Fatty acid biosynthesis, initiation (M00082)
* Fatty acid biosynthesis, elongation (M00083)
* Pyruvate oxidation, pyruvate => acetyl-CoA (M00307)
* Phosphatidylethanolamine (PE) biosynthesis, PA => PS => PE (M00093)
* Glycogen biosynthesis, glucose-1P => glycogen/starch (M00854)
* UDP-GlcNAc biosynthesis, prokaryotes, Fru-6P => UDP-GlcNAc (M00909)

[Related pathways]
* Glycolysis / Gluconeogenesis; Citrate cycle (TCA cycle); Pentose phosphate pathway; Fructose and mannose metabolism; Fatty acid biosynthesis; Mycolic acid biosynthesis; Ubiquinone and other terpenoid-quinone biosynthesis; Oxidative phosphorylation; Purine metabolism; Pyrimidine metabolism; Alanine, aspartate and glutamate metabolism; Glycine, serine and threonine metabolism; Monobactam biosynthesis; Cysteine and methionine metabolism; Valine, leucine and isoleucine degradation; Valine, leucine and isoleucine biosynthesis; Lysine biosynthesis; Lysine degradation; Arginine and proline metabolism; Tryptophan metabolism; Phenylalanine, tyrosine and tryptophan biosynthesis; Selenocompound metabolism; D-Amino acid metabolism; Glutathione metabolism; Starch and sucrose metabolism; Amino sugar and nucleotide sugar metabolism; Lipopolysaccharide biosynthesis; O-Antigen nucleotide sugar biosynthesis; Peptidoglycan biosynthesis; Glycerolipid metabolism; Glycerophospholipid metabolism; Pyruvate metabolism; Glyoxylate and dicarboxylate metabolism; Propanoate metabolism; One carbon pool by folate; Methane metabolism; Carbon fixation by Calvin cycle; Other carbon fixation pathways; Thiamine metabolism; Riboflavin metabolism; Nicotinate and nicotinamide metabolism; Pantothenate and CoA biosynthesis; Biotin metabolism; Lipoic acid metabolism; Folate biosynthesis; Porphyrin metabolism; Terpenoid backbone biosynthesis; Sulfur metabolism
